AGORA2 Streptococcus agalactiae FSL S3 268: Vitamin B6 metabolism
Organism: Streptococcus agalactiae FSL S3 268
7 reactions and 7 genes.

1. Erythronate 4-phosphate (4per) dehydrogenase (PERD), EC 1.1.1.290
   4-Phospho-D-erythronate + Nicotinamide adenine dinucleotide <=> proton + Nicotinamide adenine dinucleotide - reduced + 2-Oxo-3-hydroxy-4-phosphobutanoate  (cytosol)
   Genes: 1154802.3.954_4.peg

2. O-Phospho-4-hydroxy-L-threonine:2-oxoglutarate aminotransferase (OHPBAT), EC 2.6.1.52
   L-glutamate + 2-Oxo-3-hydroxy-4-phosphobutanoate <=> 2-Oxoglutarate + O-Phospho-4-hydroxy-L-threonine  (cytosol)
   Genes: 1154802.3.956.peg

3. 4-Hydroxy-L-threonine synthase (4HTHRS), EC 4.2.3.1
   Water + O-Phospho-4-hydroxy-L-threonine => 4-Hydroxy-L-threonine + hydrogenphosphate  (cytosol)
   Genes: WP_001029128.1 or SAG0044_RS113895

4. Pyridoxine biosynthesis glutamine amidotransferase (PLPS), EC 2.4.2.-
   Glyceraldehyde 3-phosphate + L-glutamine + D-ribulose 5-phosphate(2-) => L-glutamate + 3 Water + proton + hydrogenphosphate + Pyridoxal 5-phosphate  (cytosol)

5. Pyridoxamine Kinase (PYDAMK), EC 2.7.1.35
   ATP + Pyridoxamine => ADP + proton + Pyridoxamine 5-phosphate  (cytosol)
   Genes: SAG0044_RS118750 or WP_001220329.1

6. Pyridoxal Kinase (PYDXK), EC 2.7.1.35
   ATP + Pyridoxal => ADP + proton + Pyridoxal 5-phosphate  (cytosol)
   Genes: 1154802.3.1638_12.peg

7. Pyridoxine Kinase (PYDXNK), EC 2.7.1.35
   ATP + Pyridoxine => ADP + proton + Pyridoxine 5-phosphate  (cytosol)
   Genes: WP_001220329.1 or SAG0044_RS118750